Glycine, serine and threonine metabolism in Gardnerella vaginalis
Subsystem of 2702.194 (emmamglass/bacterialvaginosis_interactions), a genome-scale metabolic model of Gardnerella vaginalis. It holds 11 reactions and 11 genes.
The model file names no subsystems; reactions are grouped by the subsystem or pathway that their identifiers have in BiGG, VMH, KEGG or MetaCyc, so a group may be only a fragment of its pathway.
Identifiers like gvg:HMPREF0421_20316 are KEGG genes, often of other species, which seem to stand in for this genome's matching genes.

- L-Homoserine + ATP -> O-Phospho-L-homoserine + ADP + H+ in the cytosol. ATP:L-homoserine O-phosphotransferase (EC 2.7.1.39), encoded by gvg:HMPREF0421_20316 or gvg:HMPREF0421_20507.
- H2O + O-Phospho-L-homoserine -> L-Threonine + Phosphate in the cytosol. O-Phospho-L-homoserine phospho-lyase (adding water) (EC 4.2.3.1, 4.2.99.2), encoded by gvg:HMPREF0421_20865.
- Creatine + H2O -> Urea + Sarcosine in the cytosol. Creatine amidinohydrolase (EC 3.5.3.3), encoded by bph:Bphy_6284.
- ATP + L-Aspartate <-> 4-Phospho-L-aspartate + ADP in the cytosol. Aspartate Kinase (EC 2.7.2.4), encoded by blo:BL0493 or gvg:HMPREF0421_20042.
- NADPH + H+ + 4-Phospho-L-aspartate <-> L-Aspartate4-semialdehyde + NADP + Phosphate in the cytosol. Aspartate-Semialdehyde Dehydrogenase (EC 1.2.1.11), encoded by kci:CKCE_0405 or gvg:HMPREF0421_20040.
- NAD + L-Homoserine <-> NADH + H+ + L-Aspartate4-semialdehyde in the cytosol. Homoserine Dehydrogenase (EC 1.1.1.3), encoded by gvg:HMPREF0421_20315.
- NADP + L-Homoserine <-> NADPH + H+ + L-Aspartate4-semialdehyde in the cytosol. Homoserine Dehydrogenase (EC 1.1.1.3), encoded by gvg:HMPREF0421_20315.
- phosphoserine + H2O -> Phosphate + L-Serine in the cytosol. L-O-Phosphoserine phosphohydrolase (EC 3.1.3.3), encoded by gvg:HMPREF0421_20795.
- L-Serine -> NH3 + Pyruvate in the cytosol. L-Serine Ammonia-Lyase (EC 4.2.1.13, 4.3.1.17, 4.3.1.19), encoded by gvg:HMPREF0421_20456.
- 5-10-Methylenetetrahydrofolate + H2O + Glycine <-> L-Serine + Tetrahydrofolate in the cytosol. 5,10-Methylenetetrahydrofolate:glycine hydroxymethyltransferase (EC 2.1.2.1), no gene assigned.
- L-Serine + Indoleglycerol phosphate <-> H2O + L-Tryptophan + Glyceraldehyde3-phosphate in the cytosol. Tryptophan Synthase (EC 4.2.1.20), no gene assigned.

Genes: gvg:HMPREF0421_20456, gvg:HMPREF0421_20316, gvg:HMPREF0421_20507, bph:Bphy_6284, blo:BL0493, gvg:HMPREF0421_20042, kci:CKCE_0405, gvg:HMPREF0421_20040, gvg:HMPREF0421_20865, gvg:HMPREF0421_20795, gvg:HMPREF0421_20315